One subsystem of Lactobacillus plantarum strain MF1298 (Tjmoutinho/Lactobacillus), a genome-scale metabolic model of Lactiplantibacillus plantarum: 9 reactions and 21 genes.
The model file names no subsystems; reactions are grouped by the subsystem or pathway that their identifiers have in BiGG, VMH, KEGG or MetaCyc, so a group may be only a fragment of its pathway.

1. (R)-Lactate:ferricytochrome-c 2-oxidoreductase, EC 1.1.2.4
   2 Cytochrome c3+ + D-Lactate <-> Pyruvate + 2 H+ + 2 Cytochrome c2+  (cytosol)
   Genes: 1590_._323_._peg_._1719 or 1590_._323_._peg_._3470 or 1590_._323_._peg_._697

2. Pyruvate:oxygen 2-oxidoreductase (phosphorylating), EC 1.2.3.3
   O2 + Phosphate + Pyruvate + H+ -> CO2 + H2O2 + Acetylphosphate  (cytosol)
   Genes: 1590_._323_._peg_._2203 or 1590_._323_._peg_._2987 or 1590_._323_._peg_._2989 or 1590_._323_._peg_._677 or 1590_._323_._peg_._679

3. ATP:pyruvate,water phosphotransferase, EC 2.7.9.2
   H2O + ATP + Pyruvate -> Phosphate + AMP + Phosphoenolpyruvate + 3 H+  (cytosol)
   Genes: 1590_._323_._peg_._1603

4. (R)-Lactate:NAD+ oxidoreductase, EC 1.1.1.28
   NAD + D-Lactate <-> NADH + Pyruvate + H+  (cytosol)
   Genes: (1590_._323_._peg_._1719 or 1590_._323_._peg_._3470 or 1590_._323_._peg_._697) or (1590_._323_._peg_._1719 or 1590_._323_._peg_._3470 or 1590_._323_._peg_._697)

5. (S)-Lactate:ferricytochrome-c 2-oxidoreductase, EC 1.1.2.3
   2 Cytochrome c3+ + L-Lactate <-> Pyruvate + 2 H+ + 2 Cytochrome c2+  (cytosol)
   Genes: 1590_._323_._peg_._1984 or 1590_._323_._peg_._312 or 1590_._323_._peg_._458 or 1590_._323_._peg_._892 or 1590_._323_._peg_._996

6. Acetyl-CoA:formate C-acetyltransferase, EC 2.3.1.54
   Acetyl-CoA + Formate <-> CoA + Pyruvate  (cytosol)
   Genes: (1590_._323_._peg_._2180 or 1590_._323_._peg_._2812) or (1590_._323_._peg_._2178 or 1590_._323_._peg_._2813)

7. oxaloacetate carboxy-lyase (pyruvate-forming), EC 1.1.1.38, 1.1.1.40, 4.1.1.112
   Oxaloacetate + H+ -> CO2 + Pyruvate  (cytosol)
   Genes: 1590_._323_._peg_._1448

8. (S)-malate:NAD+ oxidoreductase (decarboxylating), EC 1.1.1.38, 1.1.1.39
   NAD + L-Malate -> NADH + CO2 + Pyruvate  (cytosol)
   Genes: 1590_._323_._peg_._912

9. (S)-Malate:NADP+ oxidoreductase(oxaloacetate-decarboxylating), EC 1.1.1.40
   NADP + L-Malate -> NADPH + CO2 + Pyruvate  (cytosol)
   Genes: 1590_._323_._peg_._895

Subsystem: Pyruvate metabolism